One subsystem of AGORA2 Actinobacillus pleuropneumoniae serovar 2 str S1536, a genome-scale metabolic model of Actinobacillus pleuropneumoniae serovar 2 str S1536, version 2.01: 7 reactions and 6 genes.

reaction | equation | compartment | EC | gene rule | PMID
Ferrochelatase, Cytosol | Fe2+ + Protoporphyrin -> 2 proton + Protoheme | cytosol | - | APPSER2_RS09750 | -
glutamate-1-semialdehyde aminotransferase | L-Glutamate 1-semialdehyde <-> 5-Amino-4-oxopentanoate | cytosol | 5.4.3.8 | APPSER2_RS07720 | -
Porphobilinogen Synthase | 2 5-Amino-4-oxopentanoate -> 2 Water + proton + Porphobilinogen | cytosol | 4.2.1.24 | APPSER2_RS10000 | -
Hydroxymethylbilane Synthase | Water + 4 Porphobilinogen -> Hydroxymethylbilane + 4 Ammonium | cytosol | 2.5.1.61, 4.3.1.8 | APPSER2_RS04785 | -
Uroporphyrinogen-Iii Synthase | Hydroxymethylbilane -> Water + Uroporphyrinogen III | cytosol | 4.2.1.75 | APPSER2_RS04780 | -
Uroporphyrinogen Decarboxylase (Uroporphyrinogen Iii) | 4 proton + Uroporphyrinogen III -> 4 Carbon dioxide + Coproporphyrinogen III | cytosol | 4.1.1.37 | APPSER2_RS00440 | -
uroporphyrinogen decarboxylase (uroporphyrinogen I) | UroporphyrinogenI + 4 proton -> 4 Carbon dioxide + Coproporphyrinogen I | cytosol | 4.1.1.37 | APPSER2_RS00440 | -

Genes: APPSER2_RS09750, APPSER2_RS07720, APPSER2_RS04785, APPSER2_RS10000, APPSER2_RS04780, APPSER2_RS00440

Subsystem: Heme synthesis